Cardiolipin Biosynthesis CL(14:0/18:4(6Z,9Z,12Z,15Z)/22:5(4Z,7Z,10Z,13Z,16Z)/18:1(9Z)) (SMP0275838)

Organism: Mus musculus
Category: Metabolite Pathway / Metabolic

Summary:
Cardiolipin (CL) is an important component of the inner mitochondrial membrane where it constitutes about 20% of the total lipid composition. It is essential for the optimal function of numerous enzymes that are involved in mitochondrial energy metabolism (Wikipedia). Cardiolipin biosynthesis occurs mainly in the mitochondria, but there also exists an alternative synthesis route for CDP-diacylglycerol that takes place in the endoplasmic reticulum. This second route may supplement this pathway. All membrane-localized enzymes are coloured dark green in the image. First, dihydroxyacetone phosphate (or glycerone phosphate) from glycolysis is used by the cytosolic enzyme glycerol-3-phosphate dehydrogenase [NAD(+)] to synthesize sn-glycerol 3-phosphate. Second, the mitochondrial outer membrane enzyme glycerol-3-phosphate acyltransferase esterifies an acyl-group to the sn-1 position of sn-glycerol 3-phosphate to form 1-acyl-sn-glycerol 3-phosphate (lysophosphatidic acid or LPA). Third, the enzyme 1-acyl-sn-glycerol-3-phosphate acyltransferase converts LPA into phosphatidic acid (PA or 1,2-diacyl-sn-glycerol 3-phosphate) by esterifying an acyl-group to the sn-2 position of the glycerol backbone. PA is then transferred to the inner mitochondrial membrane to continue cardiolipin synthesis. Fourth, magnesium-dependent phosphatidate cytidylyltransferase catalyzes the conversion of PA into CDP-diacylglycerol. Fifth, CDP-diacylglycerol--glycerol-3-phosphate 3-phosphatidyltransferase synthesizes phosphatidylglycerophosphate (PGP). Sixth, phosphatidylglycerophosphatase and protein-tyrosine phosphatase dephosphorylates PGP to form phosphatidylglycerol (PG). Last, cardiolipin synthase catalyzes the synthesis of cardiolipin by transferring a phosphatidyl group from a second CDP-diacylglycerol to PG. It requires a divalent metal cation cofactor.

References:
PMID 3027100, PMID 3755721, PMID 3015943, PMID 1721057, PMID 16682971, PMID 16141072